Oscillatoria-nigro-viridis (paromita98/RECONSTRUCTION-OF-GENOME-SCALE-METABOLIC-MODEL): PWY-8413
Organism: an organism or community that the file does not name
3 reactions and 1 gene.

1. Arachidonate:oxygen 5-oxidoreductase (rxn01166_c0), EC 1.13.11.34
   O2 + Arachidonate -> 5(S)-HPETE  (cytosol)
   Genes: NC_019729_1_5997995_5999464

2. arachidonate:oxygen 5-oxidoreductase (rxn02193_c0), EC 1.13.11.34
   5(S)-HPETE -> H2O + LTA4  (cytosol)
   Genes: NC_019729_1_5997995_5999464

3. Arachidonate 5-lipoxygenase (rxn12169_c0), EC 1.13.11.34
   O2 + Arachidonate -> H2O + LTA4  (cytosol)
   Genes: NC_019729_1_5997995_5999464